# Phospholipase A2 (gene PLA2G1B, UniProt P04054, HMDBP00061, locus 12q23-q24.1); also called Group IB phospholipase A2, Phosphatidylcholine 2-acylhydrolase 1B (part 2 of 11)

Organism: Homo sapiens

## Associated metabolites
PC(22:1(13Z)/P-16:0); PC(22:1(13Z)/P-18:0); PC(22:1(13Z)/P-18:1(11Z)); PC(22:1(13Z)/P-18:1(9Z)); PC(22:2(13Z,16Z)/14:0); PC(22:2(13Z,16Z)/14:1(9Z)); PC(22:2(13Z,16Z)/15:0); PC(22:2(13Z,16Z)/16:0); PC(22:2(13Z,16Z)/16:1(9Z)); PC(22:2(13Z,16Z)/18:0); PC(22:2(13Z,16Z)/18:1(11Z)); PC(22:2(13Z,16Z)/18:1(9Z)); PC(22:2(13Z,16Z)/18:2(9Z,12Z)); PC(22:2(13Z,16Z)/18:3(6Z,9Z,12Z)); PC(22:2(13Z,16Z)/18:3(9Z,12Z,15Z)); PC(22:2(13Z,16Z)/18:4(6Z,9Z,12Z,15Z)); PC(22:2(13Z,16Z)/20:0); PC(22:2(13Z,16Z)/20:1(11Z)); PC(22:2(13Z,16Z)/20:2(11Z,14Z)); PC(22:2(13Z,16Z)/20:3(5Z,8Z,11Z)); PC(22:2(13Z,16Z)/20:3(8Z,11Z,14Z)); PC(22:2(13Z,16Z)/20:4(5Z,8Z,11Z,14Z)); PC(22:2(13Z,16Z)/20:4(8Z,11Z,14Z,17Z)); PC(22:2(13Z,16Z)/20:5(5Z,8Z,11Z,14Z,17Z)); PC(22:2(13Z,16Z)/22:0); PC(22:2(13Z,16Z)/22:1(13Z)); PC(22:2(13Z,16Z)/22:2(13Z,16Z)); PC(22:2(13Z,16Z)/22:4(7Z,10Z,13Z,16Z)); PC(22:2(13Z,16Z)/22:5(4Z,7Z,10Z,13Z,16Z)); PC(22:2(13Z,16Z)/22:5(7Z,10Z,13Z,16Z,19Z)); PC(22:2(13Z,16Z)/22:6(4Z,7Z,10Z,13Z,16Z,19Z)); PC(22:2(13Z,16Z)/24:0); PC(22:2(13Z,16Z)/24:1(15Z)); PC(22:2(13Z,16Z)/P-16:0); PC(22:2(13Z,16Z)/P-18:0); PC(22:2(13Z,16Z)/P-18:1(11Z)); PC(22:2(13Z,16Z)/P-18:1(9Z)); PC(22:4(7Z,10Z,13Z,16Z)/14:0); PC(22:4(7Z,10Z,13Z,16Z)/14:1(9Z)); PC(22:4(7Z,10Z,13Z,16Z)/15:0); PC(22:4(7Z,10Z,13Z,16Z)/16:0); PC(22:4(7Z,10Z,13Z,16Z)/16:1(9Z)); PC(22:4(7Z,10Z,13Z,16Z)/18:0); PC(22:4(7Z,10Z,13Z,16Z)/18:1(11Z)); PC(22:4(7Z,10Z,13Z,16Z)/18:1(9Z)); PC(22:4(7Z,10Z,13Z,16Z)/18:2(9Z,12Z)); PC(22:4(7Z,10Z,13Z,16Z)/18:3(6Z,9Z,12Z)); PC(22:4(7Z,10Z,13Z,16Z)/18:3(9Z,12Z,15Z)); PC(22:4(7Z,10Z,13Z,16Z)/18:4(6Z,9Z,12Z,15Z)); PC(22:4(7Z,10Z,13Z,16Z)/20:0); PC(22:4(7Z,10Z,13Z,16Z)/20:1(11Z)); PC(22:4(7Z,10Z,13Z,16Z)/20:2(11Z,14Z)); PC(22:4(7Z,10Z,13Z,16Z)/20:3(5Z,8Z,11Z)); PC(22:4(7Z,10Z,13Z,16Z)/20:3(8Z,11Z,14Z)); PC(22:4(7Z,10Z,13Z,16Z)/20:4(5Z,8Z,11Z,14Z)); PC(22:4(7Z,10Z,13Z,16Z)/20:4(8Z,11Z,14Z,17Z)); PC(22:4(7Z,10Z,13Z,16Z)/20:5(5Z,8Z,11Z,14Z,17Z)); PC(22:4(7Z,10Z,13Z,16Z)/22:0); PC(22:4(7Z,10Z,13Z,16Z)/22:1(13Z)); PC(22:4(7Z,10Z,13Z,16Z)/22:2(13Z,16Z)); PC(22:4(7Z,10Z,13Z,16Z)/22:4(7Z,10Z,13Z,16Z)); PC(22:4(7Z,10Z,13Z,16Z)/22:5(4Z,7Z,10Z,13Z,16Z)); PC(22:4(7Z,10Z,13Z,16Z)/22:5(7Z,10Z,13Z,16Z,19Z)); PC(22:4(7Z,10Z,13Z,16Z)/22:6(4Z,7Z,10Z,13Z,16Z,19Z)); PC(22:4(7Z,10Z,13Z,16Z)/24:0); PC(22:4(7Z,10Z,13Z,16Z)/24:1(15Z)); PC(22:4(7Z,10Z,13Z,16Z)/P-16:0); PC(22:4(7Z,10Z,13Z,16Z)/P-18:0); PC(22:4(7Z,10Z,13Z,16Z)/P-18:1(11Z)); PC(22:4(7Z,10Z,13Z,16Z)/P-18:1(9Z)); PC(22:5(4Z,7Z,10Z,13Z,16Z)/14:0); PC(22:5(4Z,7Z,10Z,13Z,16Z)/14:1(9Z)); PC(22:5(4Z,7Z,10Z,13Z,16Z)/15:0); PC(22:5(4Z,7Z,10Z,13Z,16Z)/16:0); PC(22:5(4Z,7Z,10Z,13Z,16Z)/16:1(9Z)); PC(22:5(4Z,7Z,10Z,13Z,16Z)/18:0); PC(22:5(4Z,7Z,10Z,13Z,16Z)/18:1(11Z)); PC(22:5(4Z,7Z,10Z,13Z,16Z)/18:1(9Z)); PC(22:5(4Z,7Z,10Z,13Z,16Z)/18:2(9Z,12Z)); PC(22:5(4Z,7Z,10Z,13Z,16Z)/18:3(6Z,9Z,12Z)); PC(22:5(4Z,7Z,10Z,13Z,16Z)/18:3(9Z,12Z,15Z)); PC(22:5(4Z,7Z,10Z,13Z,16Z)/18:4(6Z,9Z,12Z,15Z)); PC(22:5(4Z,7Z,10Z,13Z,16Z)/20:0); PC(22:5(4Z,7Z,10Z,13Z,16Z)/20:1(11Z)); PC(22:5(4Z,7Z,10Z,13Z,16Z)/20:2(11Z,14Z)); PC(22:5(4Z,7Z,10Z,13Z,16Z)/20:3(5Z,8Z,11Z)); PC(22:5(4Z,7Z,10Z,13Z,16Z)/20:3(8Z,11Z,14Z)); PC(22:5(4Z,7Z,10Z,13Z,16Z)/20:4(5Z,8Z,11Z,14Z)); PC(22:5(4Z,7Z,10Z,13Z,16Z)/20:4(8Z,11Z,14Z,17Z)); PC(22:5(4Z,7Z,10Z,13Z,16Z)/20:5(5Z,8Z,11Z,14Z,17Z)); PC(22:5(4Z,7Z,10Z,13Z,16Z)/22:0); PC(22:5(4Z,7Z,10Z,13Z,16Z)/22:1(13Z)); PC(22:5(4Z,7Z,10Z,13Z,16Z)/22:2(13Z,16Z)); PC(22:5(4Z,7Z,10Z,13Z,16Z)/22:4(7Z,10Z,13Z,16Z)); PC(22:5(4Z,7Z,10Z,13Z,16Z)/22:5(4Z,7Z,10Z,13Z,16Z)); PC(22:5(4Z,7Z,10Z,13Z,16Z)/22:5(7Z,10Z,13Z,16Z,19Z)); PC(22:5(4Z,7Z,10Z,13Z,16Z)/22:6(4Z,7Z,10Z,13Z,16Z,19Z)); PC(22:5(4Z,7Z,10Z,13Z,16Z)/24:0); PC(22:5(4Z,7Z,10Z,13Z,16Z)/24:1(15Z)); PC(22:5(4Z,7Z,10Z,13Z,16Z)/P-16:0); PC(22:5(4Z,7Z,10Z,13Z,16Z)/P-18:0); PC(22:5(4Z,7Z,10Z,13Z,16Z)/P-18:1(11Z)); PC(22:5(4Z,7Z,10Z,13Z,16Z)/P-18:1(9Z)); PC(22:5(7Z,10Z,13Z,16Z,19Z)/14:0); PC(22:5(7Z,10Z,13Z,16Z,19Z)/14:1(9Z)); PC(22:5(7Z,10Z,13Z,16Z,19Z)/15:0); PC(22:5(7Z,10Z,13Z,16Z,19Z)/16:0); PC(22:5(7Z,10Z,13Z,16Z,19Z)/16:1(9Z)); PC(22:5(7Z,10Z,13Z,16Z,19Z)/18:0); PC(22:5(7Z,10Z,13Z,16Z,19Z)/18:1(11Z)); PC(22:5(7Z,10Z,13Z,16Z,19Z)/18:1(9Z)); PC(22:5(7Z,10Z,13Z,16Z,19Z)/18:2(9Z,12Z)); PC(22:5(7Z,10Z,13Z,16Z,19Z)/18:3(6Z,9Z,12Z)); PC(22:5(7Z,10Z,13Z,16Z,19Z)/18:3(9Z,12Z,15Z)); PC(22:5(7Z,10Z,13Z,16Z,19Z)/18:4(6Z,9Z,12Z,15Z)); PC(22:5(7Z,10Z,13Z,16Z,19Z)/20:0); PC(22:5(7Z,10Z,13Z,16Z,19Z)/20:1(11Z)); PC(22:5(7Z,10Z,13Z,16Z,19Z)/20:2(11Z,14Z)); PC(22:5(7Z,10Z,13Z,16Z,19Z)/20:3(5Z,8Z,11Z)); PC(22:5(7Z,10Z,13Z,16Z,19Z)/20:3(8Z,11Z,14Z)); PC(22:5(7Z,10Z,13Z,16Z,19Z)/20:4(5Z,8Z,11Z,14Z)); PC(22:5(7Z,10Z,13Z,16Z,19Z)/20:4(8Z,11Z,14Z,17Z)); PC(22:5(7Z,10Z,13Z,16Z,19Z)/20:5(5Z,8Z,11Z,14Z,17Z)); PC(22:5(7Z,10Z,13Z,16Z,19Z)/22:0); PC(22:5(7Z,10Z,13Z,16Z,19Z)/22:1(13Z)); PC(22:5(7Z,10Z,13Z,16Z,19Z)/22:2(13Z,16Z)); PC(22:5(7Z,10Z,13Z,16Z,19Z)/22:4(7Z,10Z,13Z,16Z)); PC(22:5(7Z,10Z,13Z,16Z,19Z)/22:5(4Z,7Z,10Z,13Z,16Z)); PC(22:5(7Z,10Z,13Z,16Z,19Z)/22:5(7Z,10Z,13Z,16Z,19Z)); PC(22:5(7Z,10Z,13Z,16Z,19Z)/22:6(4Z,7Z,10Z,13Z,16Z,19Z)); PC(22:5(7Z,10Z,13Z,16Z,19Z)/24:0); PC(22:5(7Z,10Z,13Z,16Z,19Z)/24:1(15Z)); PC(22:5(7Z,10Z,13Z,16Z,19Z)/P-16:0); PC(22:5(7Z,10Z,13Z,16Z,19Z)/P-18:0); PC(22:5(7Z,10Z,13Z,16Z,19Z)/P-18:1(11Z)); PC(22:5(7Z,10Z,13Z,16Z,19Z)/P-18:1(9Z)); PC(22:6(4Z,7Z,10Z,13Z,16Z,19Z)/14:0); PC(22:6(4Z,7Z,10Z,13Z,16Z,19Z)/14:1(9Z)); PC(22:6(4Z,7Z,10Z,13Z,16Z,19Z)/15:0); PC(22:6(4Z,7Z,10Z,13Z,16Z,19Z)/16:0); PC(22:6(4Z,7Z,10Z,13Z,16Z,19Z)/16:1(9Z)); PC(22:6(4Z,7Z,10Z,13Z,16Z,19Z)/18:0); PC(22:6(4Z,7Z,10Z,13Z,16Z,19Z)/18:1(11Z)); PC(22:6(4Z,7Z,10Z,13Z,16Z,19Z)/18:1(9Z)); PC(22:6(4Z,7Z,10Z,13Z,16Z,19Z)/18:2(9Z,12Z)); PC(22:6(4Z,7Z,10Z,13Z,16Z,19Z)/18:3(6Z,9Z,12Z)); PC(22:6(4Z,7Z,10Z,13Z,16Z,19Z)/18:3(9Z,12Z,15Z)); PC(22:6(4Z,7Z,10Z,13Z,16Z,19Z)/18:4(6Z,9Z,12Z,15Z)); PC(22:6(4Z,7Z,10Z,13Z,16Z,19Z)/20:0); PC(22:6(4Z,7Z,10Z,13Z,16Z,19Z)/20:1(11Z)); PC(22:6(4Z,7Z,10Z,13Z,16Z,19Z)/20:2(11Z,14Z)); PC(22:6(4Z,7Z,10Z,13Z,16Z,19Z)/20:3(5Z,8Z,11Z)); PC(22:6(4Z,7Z,10Z,13Z,16Z,19Z)/20:3(8Z,11Z,14Z)); PC(22:6(4Z,7Z,10Z,13Z,16Z,19Z)/20:4(5Z,8Z,11Z,14Z)); PC(22:6(4Z,7Z,10Z,13Z,16Z,19Z)/20:4(8Z,11Z,14Z,17Z)); PC(22:6(4Z,7Z,10Z,13Z,16Z,19Z)/20:5(5Z,8Z,11Z,14Z,17Z)); PC(22:6(4Z,7Z,10Z,13Z,16Z,19Z)/22:0); PC(22:6(4Z,7Z,10Z,13Z,16Z,19Z)/22:1(13Z)); PC(22:6(4Z,7Z,10Z,13Z,16Z,19Z)/22:2(13Z,16Z)); PC(22:6(4Z,7Z,10Z,13Z,16Z,19Z)/22:4(7Z,10Z,13Z,16Z)); PC(22:6(4Z,7Z,10Z,13Z,16Z,19Z)/22:5(4Z,7Z,10Z,13Z,16Z)); PC(22:6(4Z,7Z,10Z,13Z,16Z,19Z)/22:5(7Z,10Z,13Z,16Z,19Z)); PC(22:6(4Z,7Z,10Z,13Z,16Z,19Z)/22:6(4Z,7Z,10Z,13Z,16Z,19Z)); PC(22:6(4Z,7Z,10Z,13Z,16Z,19Z)/24:0); PC(22:6(4Z,7Z,10Z,13Z,16Z,19Z)/24:1(15Z)); PC(22:6(4Z,7Z,10Z,13Z,16Z,19Z)/P-16:0); PC(22:6(4Z,7Z,10Z,13Z,16Z,19Z)/P-18:0); PC(22:6(4Z,7Z,10Z,13Z,16Z,19Z)/P-18:1(11Z)); PC(22:6(4Z,7Z,10Z,13Z,16Z,19Z)/P-18:1(9Z)); PC(24:0/14:0); PC(24:0/14:1(9Z)); PC(24:0/15:0); PC(24:0/16:0); PC(24:0/16:1(9Z)); PC(24:0/18:0); PC(24:0/18:1(11Z)); PC(24:0/18:1(9Z)); PC(24:0/18:2(9Z,12Z)); PC(24:0/18:3(6Z,9Z,12Z)); PC(24:0/18:3(9Z,12Z,15Z)); PC(24:0/18:4(6Z,9Z,12Z,15Z)); PC(24:0/20:0); PC(24:0/20:1(11Z)); PC(24:0/20:2(11Z,14Z)); PC(24:0/20:3(5Z,8Z,11Z)); PC(24:0/20:3(8Z,11Z,14Z)); PC(24:0/20:4(5Z,8Z,11Z,14Z)); PC(24:0/20:4(8Z,11Z,14Z,17Z)); PC(24:0/20:5(5Z,8Z,11Z,14Z,17Z)); PC(24:0/22:0); PC(24:0/22:1(13Z)); PC(24:0/22:2(13Z,16Z)); PC(24:0/22:4(7Z,10Z,13Z,16Z)); PC(24:0/22:5(4Z,7Z,10Z,13Z,16Z)); PC(24:0/22:5(7Z,10Z,13Z,16Z,19Z)); PC(24:0/22:6(4Z,7Z,10Z,13Z,16Z,19Z)); PC(24:0/24:0); PC(24:0/24:1(15Z)); PC(24:0/P-16:0); PC(24:0/P-18:0); PC(24:0/P-18:1(11Z)); PC(24:0/P-18:1(9Z)); PC(24:1(15Z)/14:0); PC(24:1(15Z)/14:1(9Z)); PC(24:1(15Z)/15:0); PC(24:1(15Z)/16:0); PC(24:1(15Z)/16:1(9Z)); PC(24:1(15Z)/18:0); PC(24:1(15Z)/18:1(11Z)); PC(24:1(15Z)/18:1(9Z)); PC(24:1(15Z)/18:2(9Z,12Z)); PC(24:1(15Z)/18:3(6Z,9Z,12Z)); PC(24:1(15Z)/18:3(9Z,12Z,15Z)); PC(24:1(15Z)/18:4(6Z,9Z,12Z,15Z)); PC(24:1(15Z)/20:0); PC(24:1(15Z)/20:1(11Z)); PC(24:1(15Z)/20:2(11Z,14Z)); PC(24:1(15Z)/20:3(5Z,8Z,11Z)); PC(24:1(15Z)/20:3(8Z,11Z,14Z)); PC(24:1(15Z)/20:4(5Z,8Z,11Z,14Z)); PC(24:1(15Z)/20:4(8Z,11Z,14Z,17Z)); PC(24:1(15Z)/20:5(5Z,8Z,11Z,14Z,17Z)); PC(24:1(15Z)/22:0); PC(24:1(15Z)/22:1(13Z)); PC(24:1(15Z)/22:2(13Z,16Z)); PC(24:1(15Z)/22:4(7Z,10Z,13Z,16Z)); PC(24:1(15Z)/22:5(4Z,7Z,10Z,13Z,16Z)); PC(24:1(15Z)/22:5(7Z,10Z,13Z,16Z,19Z)); PC(24:1(15Z)/22:6(4Z,7Z,10Z,13Z,16Z,19Z)); PC(24:1(15Z)/24:0); PC(24:1(15Z)/24:1(15Z)); PC(24:1(15Z)/P-16:0); PC(24:1(15Z)/P-18:0); PC(24:1(15Z)/P-18:1(11Z)); PC(24:1(15Z)/P-18:1(9Z)); alpha-Linolenic acid; Calcium; PC(20:3(8Z,11Z,14Z)/20:1(11Z)); PC(22:1(13Z)/18:1(11Z)); PC(P-16:0/14:0); PC(P-16:0/14:1(9Z)); PC(P-16:0/15:0); PC(P-16:0/16:0); PC(P-16:0/16:1(9Z)); PC(P-16:0/18:0); PC(P-16:0/18:1(11Z)); PC(P-16:0/18:1(9Z)); PC(P-16:0/18:2(9Z,12Z)); PC(P-16:0/18:3(6Z,9Z,12Z)); PC(P-16:0/18:3(9Z,12Z,15Z)); PC(P-16:0/18:4(6Z,9Z,12Z,15Z)); PC(P-16:0/20:0); PC(P-16:0/20:1(11Z)); PC(P-16:0/20:2(11Z,14Z)); PC(P-16:0/20:3(5Z,8Z,11Z)); PC(P-16:0/20:3(8Z,11Z,14Z)); PC(P-16:0/20:4(5Z,8Z,11Z,14Z)); PC(P-16:0/20:4(8Z,11Z,14Z,17Z)); PC(P-16:0/20:5(5Z,8Z,11Z,14Z,17Z)); PC(P-16:0/22:0); PC(P-16:0/22:1(13Z)); PC(P-16:0/22:2(13Z,16Z)); PC(P-16:0/22:4(7Z,10Z,13Z,16Z)); PC(P-16:0/22:5(4Z,7Z,10Z,13Z,16Z)); PC(P-16:0/22:5(7Z,10Z,13Z,16Z,19Z)); PC(P-16:0/22:6(4Z,7Z,10Z,13Z,16Z,19Z)); PC(P-16:0/24:0); PC(P-16:0/24:1(15Z)); PC(P-16:0/P-16:0); PC(P-16:0/P-18:1(11Z)); PC(P-16:0/P-18:1(9Z)); PC(P-18:0/14:0); PC(P-18:0/14:1(9Z)); PC(P-18:0/15:0); PC(P-18:0/16:0); PC(P-18:0/16:1(9Z)); PC(P-18:0/18:0); PC(P-18:0/18:1(11Z)); PC(P-18:0/18:1(9Z)); PC(P-18:0/18:2(9Z,12Z)); PC(P-18:0/18:3(6Z,9Z,12Z)); PC(P-18:0/18:3(9Z,12Z,15Z)); PC(P-18:0/18:4(6Z,9Z,12Z,15Z)); PC(P-18:0/20:0); PC(P-18:0/20:1(11Z)); PC(P-18:0/20:2(11Z,14Z)); PC(P-18:0/20:3(5Z,8Z,11Z)); PC(P-18:0/20:3(8Z,11Z,14Z)); PC(P-18:0/20:4(5Z,8Z,11Z,14Z)); PC(P-18:0/20:4(8Z,11Z,14Z,17Z)); PC(P-18:0/20:5(5Z,8Z,11Z,14Z,17Z)); PC(P-18:0/22:0); PC(P-18:0/22:1(13Z)); PC(P-18:0/22:2(13Z,16Z)); PC(P-18:0/22:4(7Z,10Z,13Z,16Z)); PC(P-18:0/22:5(4Z,7Z,10Z,13Z,16Z)); PC(P-18:0/22:5(7Z,10Z,13Z,16Z,19Z)); PC(P-18:0/22:6(4Z,7Z,10Z,13Z,16Z,19Z)); PC(P-18:0/24:0); PC(P-18:0/24:1(15Z)); PC(P-18:0/P-18:1(11Z)); PC(P-18:0/P-18:1(9Z)); PC(P-18:1(11Z)/14:0); PC(P-18:1(11Z)/14:1(9Z)); PC(P-18:1(11Z)/15:0); PC(P-18:1(11Z)/16:0); PC(P-18:1(11Z)/16:1(9Z)); PC(P-18:1(11Z)/18:0); PC(P-18:1(11Z)/18:1(11Z)); PC(P-18:1(11Z)/18:1(9Z)); PC(P-18:1(11Z)/18:2(9Z,12Z)); PC(P-18:1(11Z)/18:3(6Z,9Z,12Z)); PC(P-18:1(11Z)/18:3(9Z,12Z,15Z)); PC(P-18:1(11Z)/18:4(6Z,9Z,12Z,15Z)); PC(P-18:1(11Z)/20:0); PC(P-18:1(11Z)/20:1(11Z)); PC(P-18:1(11Z)/20:2(11Z,14Z)); PC(P-18:1(11Z)/20:3(5Z,8Z,11Z)); PC(P-18:1(11Z)/20:3(8Z,11Z,14Z)); PC(P-18:1(11Z)/20:4(5Z,8Z,11Z,14Z)); PC(P-18:1(11Z)/20:4(8Z,11Z,14Z,17Z)); PC(P-18:1(11Z)/20:5(5Z,8Z,11Z,14Z,17Z)); PC(P-18:1(11Z)/22:0); PC(P-18:1(11Z)/22:1(13Z)); PC(P-18:1(11Z)/22:2(13Z,16Z)); PC(P-18:1(11Z)/22:4(7Z,10Z,13Z,16Z)); PC(P-18:1(11Z)/22:5(4Z,7Z,10Z,13Z,16Z)); PC(P-18:1(11Z)/22:5(7Z,10Z,13Z,16Z,19Z)); PC(P-18:1(11Z)/22:6(4Z,7Z,10Z,13Z,16Z,19Z)); PC(P-18:1(11Z)/24:0); PC(P-18:1(11Z)/24:1(15Z)); PC(P-18:1(11Z)/P-16:0); PC(P-18:1(11Z)/P-18:0); PC(P-18:1(11Z)/P-18:1(11Z)); PC(P-18:1(11Z)/P-18:1(9Z)); PC(P-18:1(9Z)/14:0); PC(P-18:1(9Z)/14:1(9Z)); PC(P-18:1(9Z)/15:0); PC(P-18:1(9Z)/16:0); PC(P-18:1(9Z)/16:1(9Z)); PC(P-18:1(9Z)/18:0); PC(P-18:1(9Z)/18:1(11Z)); PC(P-18:1(9Z)/18:1(9Z)); PC(P-18:1(9Z)/18:2(9Z,12Z)); PC(P-18:1(9Z)/18:3(6Z,9Z,12Z)); PC(P-18:1(9Z)/18:3(9Z,12Z,15Z)); PC(P-18:1(9Z)/18:4(6Z,9Z,12Z,15Z)); PC(P-18:1(9Z)/20:0); PC(P-18:1(9Z)/20:1(11Z)); PC(P-18:1(9Z)/20:2(11Z,14Z)); PC(P-18:1(9Z)/20:3(5Z,8Z,11Z)); PC(P-18:1(9Z)/20:3(8Z,11Z,14Z)); PC(P-18:1(9Z)/20:4(5Z,8Z,11Z,14Z)); PC(P-18:1(9Z)/20:4(8Z,11Z,14Z,17Z)); PC(P-18:1(9Z)/20:5(5Z,8Z,11Z,14Z,17Z)); PC(P-18:1(9Z)/22:0); PC(P-18:1(9Z)/22:1(13Z)); PC(P-18:1(9Z)/22:2(13Z,16Z)); PC(P-18:1(9Z)/22:4(7Z,10Z,13Z,16Z)); PC(P-18:1(9Z)/22:5(4Z,7Z,10Z,13Z,16Z)); PC(P-18:1(9Z)/22:5(7Z,10Z,13Z,16Z,19Z)); PC(P-18:1(9Z)/22:6(4Z,7Z,10Z,13Z,16Z,19Z)); PC(P-18:1(9Z)/24:0); PC(P-18:1(9Z)/24:1(15Z)); PC(P-18:1(9Z)/P-16:0); PC(P-18:1(9Z)/P-18:0); PC(P-18:1(9Z)/P-18:1(11Z)); PC(P-18:1(9Z)/P-18:1(9Z)); Linoleic acid; Arachidonic acid; Water; LysoPC(18:1(9Z)/0:0); PE(14:0/14:0); PE(14:0/14:1(9Z)); PE(14:0/15:0); PE(14:0/16:0); PE(14:0/16:1(9Z)); PE(14:0/18:0); PE(14:0/18:1(11Z)); PE(14:0/18:1(9Z)); PE(14:0/18:2(9Z,12Z)); PE(14:0/18:3(6Z,9Z,12Z)); PE(14:0/18:3(9Z,12Z,15Z)); PE(14:0/18:4(6Z,9Z,12Z,15Z)); PE(14:0/20:0); PE(14:0/20:1(11Z)); PE(14:0/20:2(11Z,14Z)); PE(14:0/20:3(5Z,8Z,11Z)); PE(14:0/20:3(8Z,11Z,14Z)); PE(14:0/20:4(5Z,8Z,11Z,14Z)); PE(14:0/20:4(8Z,11Z,14Z,17Z)); PE(14:0/20:5(5Z,8Z,11Z,14Z,17Z)); PE(14:0/22:0); PE(14:0/22:1(13Z)); PE(14:0/22:2(13Z,16Z)); PE(14:0/22:4(7Z,10Z,13Z,16Z)); PE(14:0/22:5(4Z,7Z,10Z,13Z,16Z)); PE(14:0/22:5(7Z,10Z,13Z,16Z,19Z)); PE(14:0/22:6(4Z,7Z,10Z,13Z,16Z,19Z)); PE(14:0/24:0); PE(14:0/24:1(15Z)); PE(14:0/P-16:0); PE(14:0/P-18:0); PE(14:0/P-18:1(11Z)); PE(14:0/P-18:1(9Z)); PE(14:1(9Z)/14:0); PE(14:1(9Z)/14:1(9Z)); PE(14:1(9Z)/15:0); PE(14:1(9Z)/16:0); PE(14:1(9Z)/16:1(9Z)); PE(14:1(9Z)/18:0); PE(14:1(9Z)/18:1(11Z)); PE(14:1(9Z)/18:1(9Z)); PE(14:1(9Z)/18:2(9Z,12Z)); PE(14:1(9Z)/18:3(6Z,9Z,12Z)); PE(14:1(9Z)/18:3(9Z,12Z,15Z)); PE(14:1(9Z)/18:4(6Z,9Z,12Z,15Z)); PE(14:1(9Z)/20:0); PE(14:1(9Z)/20:1(11Z)); PE(14:1(9Z)/20:2(11Z,14Z)); PE(14:1(9Z)/20:3(5Z,8Z,11Z)); PE(14:1(9Z)/20:3(8Z,11Z,14Z)); PE(14:1(9Z)/20:4(5Z,8Z,11Z,14Z)); PE(14:1(9Z)/20:4(8Z,11Z,14Z,17Z)); PE(14:1(9Z)/20:5(5Z,8Z,11Z,14Z,17Z)); PE(14:1(9Z)/22:0); PE(14:1(9Z)/22:1(13Z)); PE(14:1(9Z)/22:2(13Z,16Z)); PE(14:1(9Z)/22:4(7Z,10Z,13Z,16Z)); PE(14:1(9Z)/22:5(4Z,7Z,10Z,13Z,16Z)); PE(14:1(9Z)/22:5(7Z,10Z,13Z,16Z,19Z)); PE(14:1(9Z)/22:6(4Z,7Z,10Z,13Z,16Z,19Z)); PE(14:1(9Z)/24:0); PE(14:1(9Z)/24:1(15Z)); PE(14:1(9Z)/P-16:0); PE(14:1(9Z)/P-18:0); PE(14:1(9Z)/P-18:1(11Z)); PE(14:1(9Z)/P-18:1(9Z)); PE(15:0/14:0); PE(15:0/14:1(9Z)); PE(15:0/15:0); PE(15:0/16:0); PE(15:0/16:1(9Z)); PE(15:0/18:0); PE(15:0/18:1(11Z)); PE(15:0/18:1(9Z)); PE(15:0/18:2(9Z,12Z)); PE(15:0/18:3(6Z,9Z,12Z)); PE(15:0/18:3(9Z,12Z,15Z)); PE(15:0/18:4(6Z,9Z,12Z,15Z)); PE(15:0/20:0); PE(15:0/20:1(11Z)); PE(15:0/20:2(11Z,14Z)); PE(15:0/20:3(5Z,8Z,11Z)); PE(15:0/20:3(8Z,11Z,14Z)); PE(15:0/20:4(5Z,8Z,11Z,14Z)); PE(15:0/20:4(8Z,11Z,14Z,17Z)); PE(15:0/20:5(5Z,8Z,11Z,14Z,17Z)); PE(15:0/22:0); PE(15:0/22:1(13Z)); PE(15:0/22:2(13Z,16Z)); PE(15:0/22:4(7Z,10Z,13Z,16Z)); PE(15:0/22:5(4Z,7Z,10Z,13Z,16Z)); PE(15:0/22:5(7Z,10Z,13Z,16Z,19Z)); PE(15:0/22:6(4Z,7Z,10Z,13Z,16Z,19Z)); PE(15:0/24:0); PE(15:0/24:1(15Z)); PE(15:0/P-16:0); PE(15:0/P-18:0); PE(15:0/P-18:1(11Z)); PE(15:0/P-18:1(9Z)); PE(16:0/14:0); PE(16:0/14:1(9Z)); PE(16:0/15:0); PE(16:0/16:0); PE(16:0/16:1(9Z)); PE(16:0/18:0); PE(16:0/18:1(11Z)); PE(16:0/18:1(9Z)); PE(16:0/18:2(9Z,12Z)); PE(16:0/18:3(6Z,9Z,12Z)); PE(16:0/18:3(9Z,12Z,15Z)); PE(16:0/18:4(6Z,9Z,12Z,15Z)); PE(16:0/20:0); PE(16:0/20:1(11Z)); PE(16:0/20:2(11Z,14Z)); PE(16:0/20:3(5Z,8Z,11Z)); PE(16:0/20:3(8Z,11Z,14Z)); PE(16:0/20:4(5Z,8Z,11Z,14Z)); PE(16:0/20:4(8Z,11Z,14Z,17Z)); PE(16:0/20:5(5Z,8Z,11Z,14Z,17Z)); PE(16:0/22:0); PE(16:0/22:1(13Z)); PE(16:0/22:2(13Z,16Z)); PE(16:0/22:4(7Z,10Z,13Z,16Z)); PE(16:0/22:5(4Z,7Z,10Z,13Z,16Z)); PE(16:0/22:5(7Z,10Z,13Z,16Z,19Z)); PE(16:0/22:6(4Z,7Z,10Z,13Z,16Z,19Z)); PE(16:0/24:0); PE(16:0/24:1(15Z)); PE(16:0/P-16:0); PE(16:0/P-18:0); PE(16:0/P-18:1(11Z)); PE(16:0/P-18:1(9Z)); PE(16:1(9Z)/14:0); PE(16:1(9Z)/14:1(9Z)); PE(16:1(9Z)/15:0); PE(16:1(9Z)/16:0); PE(16:1(9Z)/16:1(9Z)); PE(16:1(9Z)/18:0); PE(16:1(9Z)/18:1(11Z)); PE(16:1(9Z)/18:1(9Z)); PE(16:1(9Z)/18:2(9Z,12Z)); PE(16:1(9Z)/18:3(6Z,9Z,12Z)); PE(16:1(9Z)/18:3(9Z,12Z,15Z)); PE(16:1(9Z)/18:4(6Z,9Z,12Z,15Z)); PE(16:1(9Z)/20:0); PE(16:1(9Z)/20:1(11Z)); PE(16:1(9Z)/20:2(11Z,14Z)); PE(16:1(9Z)/20:3(5Z,8Z,11Z)); PE(16:1(9Z)/20:3(8Z,11Z,14Z)); PE(16:1(9Z)/20:4(5Z,8Z,11Z,14Z)); PE(16:1(9Z)/20:4(8Z,11Z,14Z,17Z)); PE(16:1(9Z)/20:5(5Z,8Z,11Z,14Z,17Z)); PE(16:1(9Z)/22:0); PE(16:1(9Z)/22:1(13Z)); PE(16:1(9Z)/22:2(13Z,16Z)); PE(16:1(9Z)/22:4(7Z,10Z,13Z,16Z)); PE(16:1(9Z)/22:5(4Z,7Z,10Z,13Z,16Z)); PE(16:1(9Z)/22:5(7Z,10Z,13Z,16Z,19Z)); PE(16:1(9Z)/22:6(4Z,7Z,10Z,13Z,16Z,19Z)); PE(16:1(9Z)/24:0); PE(16:1(9Z)/24:1(15Z)); PE(16:1(9Z)/P-16:0); PE(16:1(9Z)/P-18:0); PE(16:1(9Z)/P-18:1(11Z)); PE(16:1(9Z)/P-18:1(9Z)); PE(18:0/14:0); PE(18:0/14:1(9Z)); PE(18:0/15:0); PE(18:0/16:0); PE(18:0/16:1(9Z)); PE(18:0/18:0); PE(18:0/18:1(11Z)); PE(18:0/18:1(9Z)); PE(18:0/18:2(9Z,12Z)); PE(18:0/18:3(6Z,9Z,12Z)); PE(18:0/18:3(9Z,12Z,15Z)); PE(18:0/18:4(6Z,9Z,12Z,15Z)); PE(18:0/20:0); PE(18:0/20:1(11Z)); PE(18:0/20:2(11Z,14Z)); PE(18:0/20:3(5Z,8Z,11Z)); PE(18:0/20:3(8Z,11Z,14Z)); PE(18:0/20:4(5Z,8Z,11Z,14Z)); PE(18:0/20:4(8Z,11Z,14Z,17Z)); PE(18:0/20:5(5Z,8Z,11Z,14Z,17Z)); PE(18:0/22:0); PE(18:0/22:1(13Z)); PE(18:0/22:2(13Z,16Z)); PE(18:0/22:4(7Z,10Z,13Z,16Z)); PE(18:0/22:5(4Z,7Z,10Z,13Z,16Z)); PE(18:0/22:5(7Z,10Z,13Z,16Z,19Z)); PE(18:0/22:6(4Z,7Z,10Z,13Z,16Z,19Z)); PE(18:0/24:0); PE(18:0/24:1(15Z)); PE(18:0/P-16:0); PE(18:0/P-18:0); PE(18:0/P-18:1(11Z)); PE(18:0/P-18:1(9Z)); PE(18:1(11Z)/14:0); PE(18:1(11Z)/14:1(9Z)); PE(18:1(11Z)/15:0); PE(18:1(11Z)/16:0); PE(18:1(11Z)/16:1(9Z)); PE(18:1(11Z)/18:0); PE(18:1(11Z)/18:1(11Z)); PE(18:1(11Z)/18:1(9Z)); PE(18:1(11Z)/18:2(9Z,12Z)); PE(18:1(11Z)/18:3(6Z,9Z,12Z)); PE(18:1(11Z)/18:3(9Z,12Z,15Z)); PE(18:1(11Z)/18:4(6Z,9Z,12Z,15Z)); PE(18:1(11Z)/20:0); PE(18:1(11Z)/20:1(11Z)); PE(18:1(11Z)/20:2(11Z,14Z)); PE(18:1(11Z)/20:3(5Z,8Z,11Z)); PE(18:1(11Z)/20:3(8Z,11Z,14Z)); PE(18:1(11Z)/20:4(5Z,8Z,11Z,14Z)); PE(18:1(11Z)/20:4(8Z,11Z,14Z,17Z)); PE(18:1(11Z)/20:5(5Z,8Z,11Z,14Z,17Z)); PE(18:1(11Z)/22:0); PE(18:1(11Z)/22:1(13Z)); PE(18:1(11Z)/22:2(13Z,16Z)); PE(18:1(11Z)/22:4(7Z,10Z,13Z,16Z)); PE(18:1(11Z)/22:5(4Z,7Z,10Z,13Z,16Z)); PE(18:1(11Z)/22:5(7Z,10Z,13Z,16Z,19Z)); PE(18:1(11Z)/22:6(4Z,7Z,10Z,13Z,16Z,19Z)); PE(18:1(11Z)/24:0); PE(18:1(11Z)/24:1(15Z)); PE(18:1(11Z)/P-16:0); PE(18:1(11Z)/P-18:0); PE(18:1(11Z)/P-18:1(11Z)); PE(18:1(11Z)/P-18:1(9Z)); PE(18:1(9Z)/14:0); PE(18:1(9Z)/14:1(9Z)); PE(18:1(9Z)/15:0); PE(18:1(9Z)/16:0); PE(18:1(9Z)/16:1(9Z)); PE(18:1(9Z)/18:0); PE(18:1(9Z)/18:1(11Z)); PE(18:1(9Z)/18:1(9Z)); PE(18:1(9Z)/18:2(9Z,12Z)); PE(18:1(9Z)/18:3(6Z,9Z,12Z)); PE(18:1(9Z)/18:3(9Z,12Z,15Z)); PE(18:1(9Z)/18:4(6Z,9Z,12Z,15Z)); PE(18:1(9Z)/20:0); PE(18:1(9Z)/20:1(11Z)); PE(18:1(9Z)/20:2(11Z,14Z)); PE(18:1(9Z)/20:3(5Z,8Z,11Z)); PE(18:1(9Z)/20:3(8Z,11Z,14Z)); PE(18:1(9Z)/20:4(5Z,8Z,11Z,14Z)); PE(18:1(9Z)/20:4(8Z,11Z,14Z,17Z)); PE(18:1(9Z)/20:5(5Z,8Z,11Z,14Z,17Z)); PE(18:1(9Z)/22:0); PE(18:1(9Z)/22:1(13Z)); PE(18:1(9Z)/22:2(13Z,16Z)); PE(18:1(9Z)/22:4(7Z,10Z,13Z,16Z)); PE(18:1(9Z)/22:5(4Z,7Z,10Z,13Z,16Z)); PE(18:1(9Z)/22:5(7Z,10Z,13Z,16Z,19Z)); PE(18:1(9Z)/22:6(4Z,7Z,10Z,13Z,16Z,19Z)); PE(18:1(9Z)/24:0); PE(18:1(9Z)/24:1(15Z)); PE(18:1(9Z)/P-16:0); PE(18:1(9Z)/P-18:0); PE(18:1(9Z)/P-18:1(11Z)); PE(18:1(9Z)/P-18:1(9Z)); PE(18:2(9Z,12Z)/14:0); PE(18:2(9Z,12Z)/14:1(9Z)); PE(18:2(9Z,12Z)/15:0); PE(18:2(9Z,12Z)/16:0); PE(18:2(9Z,12Z)/16:1(9Z)); PE(18:2(9Z,12Z)/18:0); PE(18:2(9Z,12Z)/18:1(11Z)); PE(18:2(9Z,12Z)/18:1(9Z)); PE(18:2(9Z,12Z)/18:2(9Z,12Z)); PE(18:2(9Z,12Z)/18:3(6Z,9Z,12Z)); PE(18:2(9Z,12Z)/18:3(9Z,12Z,15Z)); PE(18:2(9Z,12Z)/18:4(6Z,9Z,12Z,15Z)); PE(18:2(9Z,12Z)/20:0); PE(18:2(9Z,12Z)/20:1(11Z)); PE(18:2(9Z,12Z)/20:2(11Z,14Z)); PE(18:2(9Z,12Z)/20:3(5Z,8Z,11Z)); PE(18:2(9Z,12Z)/20:3(8Z,11Z,14Z)); PE(18:2(9Z,12Z)/20:4(5Z,8Z,11Z,14Z)); PE(18:2(9Z,12Z)/20:4(8Z,11Z,14Z,17Z)); PE(18:2(9Z,12Z)/20:5(5Z,8Z,11Z,14Z,17Z)); PE(18:2(9Z,12Z)/22:0); PE(18:2(9Z,12Z)/22:1(13Z)); PE(18:2(9Z,12Z)/22:2(13Z,16Z)); PE(18:2(9Z,12Z)/22:4(7Z,10Z,13Z,16Z)); PE(18:2(9Z,12Z)/22:5(4Z,7Z,10Z,13Z,16Z)); PE(18:2(9Z,12Z)/22:5(7Z,10Z,13Z,16Z,19Z)); PE(18:2(9Z,12Z)/22:6(4Z,7Z,10Z,13Z,16Z,19Z)); PE(18:2(9Z,12Z)/24:0); PE(18:2(9Z,12Z)/24:1(15Z)); PE(18:2(9Z,12Z)/P-16:0); PE(18:2(9Z,12Z)/P-18:0); PE(18:2(9Z,12Z)/P-18:1(11Z)); PE(18:2(9Z,12Z)/P-18:1(9Z)); PE(18:3(6Z,9Z,12Z)/14:0); PE(18:3(6Z,9Z,12Z)/14:1(9Z)); PE(18:3(6Z,9Z,12Z)/15:0); PE(18:3(6Z,9Z,12Z)/16:0); PE(18:3(6Z,9Z,12Z)/16:1(9Z)); PE(18:3(6Z,9Z,12Z)/18:0); PE(18:3(6Z,9Z,12Z)/18:1(11Z)); PE(18:3(6Z,9Z,12Z)/18:1(9Z)); PE(18:3(6Z,9Z,12Z)/18:2(9Z,12Z)); PE(18:3(6Z,9Z,12Z)/18:3(6Z,9Z,12Z)); PE(18:3(6Z,9Z,12Z)/18:3(9Z,12Z,15Z)); PE(18:3(6Z,9Z,12Z)/18:4(6Z,9Z,12Z,15Z)); PE(18:3(6Z,9Z,12Z)/20:0); PE(18:3(6Z,9Z,12Z)/20:1(11Z)); PE(18:3(6Z,9Z,12Z)/20:2(11Z,14Z)); PE(18:3(6Z,9Z,12Z)/20:3(5Z,8Z,11Z)); PE(18:3(6Z,9Z,12Z)/20:3(8Z,11Z,14Z)); PE(18:3(6Z,9Z,12Z)/20:4(5Z,8Z,11Z,14Z)); PE(18:3(6Z,9Z,12Z)/20:4(8Z,11Z,14Z,17Z)); PE(18:3(6Z,9Z,12Z)/20:5(5Z,8Z,11Z,14Z,17Z)); PE(18:3(6Z,9Z,12Z)/22:0); PE(18:3(6Z,9Z,12Z)/22:1(13Z)); PE(18:3(6Z,9Z,12Z)/22:2(13Z,16Z)); PE(18:3(6Z,9Z,12Z)/22:4(7Z,10Z,13Z,16Z)); PE(18:3(6Z,9Z,12Z)/22:5(4Z,7Z,10Z,13Z,16Z)); PE(18:3(6Z,9Z,12Z)/22:5(7Z,10Z,13Z,16Z,19Z)); PE(18:3(6Z,9Z,12Z)/22:6(4Z,7Z,10Z,13Z,16Z,19Z)); PE(18:3(6Z,9Z,12Z)/24:0); PE(18:3(6Z,9Z,12Z)/24:1(15Z)); PE(18:3(6Z,9Z,12Z)/P-16:0); PE(18:3(6Z,9Z,12Z)/P-18:0); PE(18:3(6Z,9Z,12Z)/P-18:1(11Z)); PE(18:3(6Z,9Z,12Z)/P-18:1(9Z)); PE(18:3(9Z,12Z,15Z)/14:0); PE(18:3(9Z,12Z,15Z)/14:1(9Z)); PE(18:3(9Z,12Z,15Z)/15:0); PE(18:3(9Z,12Z,15Z)/16:0); PE(18:3(9Z,12Z,15Z)/16:1(9Z)); PE(18:3(9Z,12Z,15Z)/18:0); PE(18:3(9Z,12Z,15Z)/18:1(11Z)); PE(18:3(9Z,12Z,15Z)/18:1(9Z)); PE(18:3(9Z,12Z,15Z)/18:2(9Z,12Z)); PE(18:3(9Z,12Z,15Z)/18:3(6Z,9Z,12Z)); PE(18:3(9Z,12Z,15Z)/18:3(9Z,12Z,15Z)); PE(18:3(9Z,12Z,15Z)/18:4(6Z,9Z,12Z,15Z)); PE(18:3(9Z,12Z,15Z)/20:0); PE(18:3(9Z,12Z,15Z)/20:1(11Z)); PE(18:3(9Z,12Z,15Z)/20:2(11Z,14Z)); PE(18:3(9Z,12Z,15Z)/20:3(5Z,8Z,11Z)); PE(18:3(9Z,12Z,15Z)/20:3(8Z,11Z,14Z)); PE(18:3(9Z,12Z,15Z)/20:4(5Z,8Z,11Z,14Z)); PE(18:3(9Z,12Z,15Z)/20:4(8Z,11Z,14Z,17Z)); PE(18:3(9Z,12Z,15Z)/20:5(5Z,8Z,11Z,14Z,17Z)); PE(18:3(9Z,12Z,15Z)/22:0); PE(18:3(9Z,12Z,15Z)/22:1(13Z)); PE(18:3(9Z,12Z,15Z)/22:2(13Z,16Z)); PE(18:3(9Z,12Z,15Z)/22:4(7Z,10Z,13Z,16Z)); PE(18:3(9Z,12Z,15Z)/22:5(4Z,7Z,10Z,13Z,16Z)); PE(18:3(9Z,12Z,15Z)/22:5(7Z,10Z,13Z,16Z,19Z)); PE(18:3(9Z,12Z,15Z)/22:6(4Z,7Z,10Z,13Z,16Z,19Z)); PE(18:3(9Z,12Z,15Z)/24:0); PE(18:3(9Z,12Z,15Z)/24:1(15Z)); PE(18:3(9Z,12Z,15Z)/P-16:0); PE(18:3(9Z,12Z,15Z)/P-18:0); PE(18:3(9Z,12Z,15Z)/P-18:1(11Z)); PE(18:3(9Z,12Z,15Z)/P-18:1(9Z)); PE(18:4(6Z,9Z,12Z,15Z)/14:0); PE(18:4(6Z,9Z,12Z,15Z)/14:1(9Z)); PE(18:4(6Z,9Z,12Z,15Z)/15:0); PE(18:4(6Z,9Z,12Z,15Z)/16:0); PE(18:4(6Z,9Z,12Z,15Z)/16:1(9Z)); PE(18:4(6Z,9Z,12Z,15Z)/18:0); PE(18:4(6Z,9Z,12Z,15Z)/18:1(11Z)); PE(18:4(6Z,9Z,12Z,15Z)/18:1(9Z)); PE(18:4(6Z,9Z,12Z,15Z)/18:2(9Z,12Z)); PE(18:4(6Z,9Z,12Z,15Z)/18:3(6Z,9Z,12Z)); PE(18:4(6Z,9Z,12Z,15Z)/18:3(9Z,12Z,15Z)); PE(18:4(6Z,9Z,12Z,15Z)/18:4(6Z,9Z,12Z,15Z)); PE(18:4(6Z,9Z,12Z,15Z)/20:0); PE(18:4(6Z,9Z,12Z,15Z)/20:1(11Z)); PE(18:4(6Z,9Z,12Z,15Z)/20:2(11Z,14Z)); PE(18:4(6Z,9Z,12Z,15Z)/20:3(5Z,8Z,11Z)); PE(18:4(6Z,9Z,12Z,15Z)/20:3(8Z,11Z,14Z)); PE(18:4(6Z,9Z,12Z,15Z)/20:4(5Z,8Z,11Z,14Z)); PE(18:4(6Z,9Z,12Z,15Z)/20:4(8Z,11Z,14Z,17Z)); PE(18:4(6Z,9Z,12Z,15Z)/20:5(5Z,8Z,11Z,14Z,17Z)); PE(18:4(6Z,9Z,12Z,15Z)/22:0); PE(18:4(6Z,9Z,12Z,15Z)/22:1(13Z)); PE(18:4(6Z,9Z,12Z,15Z)/22:2(13Z,16Z)); PE(18:4(6Z,9Z,12Z,15Z)/22:4(7Z,10Z,13Z,16Z)); PE(18:4(6Z,9Z,12Z,15Z)/22:5(4Z,7Z,10Z,13Z,16Z))